One subsystem of Shewanella oneidensis MR-1 (ModelSEED/ProjectNotebooks), a genome-scale metabolic model of Shewanella oneidensis: 6 reactions and 8 genes.
The model file names no subsystems; reactions are grouped by the subsystem or pathway that their identifiers have in BiGG, VMH, KEGG or MetaCyc, so a group may be only a fragment of its pathway.

1. 2-oxopent-4-enoate hydratase, EC 4.2.1.80
   H2O + Oxopent-4-enoate -> 4-Hydroxy-2-oxovalerate  (cytosol)
   Genes: peg_3668

2. (S)-3-hydroxyacyl-CoA:NAD+ oxidoreductase, EC 1.1.1.157, 1.1.1.35
   NAD + (3S)-3-Hydroxyadipyl-CoA <-> 3-Oxoadipyl-CoA + H+ + NADH  (cytosol)
   Genes: peg_21 or peg_1545 or peg_2805

3. acetaldehyde:NAD+ oxidoreductase (CoA-acetylating), EC 1.2.1.10
   NAD + Acetaldehyde + CoA <-> H+ + NADH + Acetyl-CoA  (cytosol)
   Genes: peg_1946

4. L-Phenylalanine,tetrahydrobiopterin:oxygen oxidoreductase, EC 1.14.16.1
   Tetrahydrobiopterin + O2 + L-Phenylalanine -> Dihydrobiopterin + H2O + L-Tyrosine  (cytosol)
   Genes: peg_1532

5. L-Phenylalanine:2-oxoglutarate aminotransferase, EC 2.6.1.1, 2.6.1.5, 2.6.1.57
   2-Oxoglutarate + L-Phenylalanine <-> L-Glutamate + Phenylpyruvate  (cytosol)
   Genes: peg_1884

6. Phenylpyruvate:oxygen oxidoreductase (hydroxylating,decarboxylating), EC 1.13.11.27
   O2 + Phenylpyruvate -> CO2 + 2-Hydroxyphenylacetate  (cytosol)
   Genes: peg_1791

Subsystem: Phenylalanine metabolism